One subsystem of blankName (saracardoso/Metabolic_Models), a genome-scale metabolic model of Homo sapiens: 4034 reactions and 586 genes (part 18 of 20).

- cholesterol [cytosol] -> cholesterol [Golgi apparatus]. MAR01916, encoded by HDLBP or NPC1. Closed in the default model.
- ATP [cytosol] + cholesterol [Golgi apparatus] + H2O [cytosol] -> ADP [cytosol] + cholesterol [cytosol] + H+ [cytosol] + Pi [cytosol]. MAR08661, encoded by ABCA1. Closed in the default model.
- fructose [cytosol] <-> fructose [extracellular]. MAR04321, encoded by SLC2A9 or SLC2A11 or SLC2A8 or SLC2A5 or SLC2A2 or SLC2A7. PMID 12750891.
- fructose [extracellular] + Na+ [extracellular] -> fructose [cytosol] + Na+ [cytosol]. MAR08872, encoded by SLC5A9. Closed in the default model.
- adenosine [cytosol] + inosine [extracellular] <-> adenosine [extracellular] + inosine [cytosol]. MAR04844 (EC 2.3.1.85), encoded by FASN. PMID 1550832, 8438778.
- adenosine [extracellular] + Na+ [extracellular] -> adenosine [cytosol] + Na+ [cytosol]. MAR04845, encoded by SLC28A2 or SLC28A1 or SLC28A3. PMID 12856181, 10772724. Closed in the default model.
- adenosine [cytosol] -> adenosine [extracellular]. MAR05032, encoded by SLC29A1 or SLC29A4 or SLC29A2. PMID 12838422, 12006583, 14747464, 16595656, 17187757, 17279066, 7479738. Closed in the default model.
- adenosine [extracellular] + 2 Na+ [extracellular] -> adenosine [cytosol] + 2 Na+ [cytosol]. MAR06355, encoded by SLC28A3. PMID 12856181. Closed in the default model.
- adenosine [cytosol] <-> adenosine [mitochondria]. MAR05031, encoded by SLC29A1. PMID 12838422, 12006583, 14747464, 16595656, 17187757, 17279066, 7479738.
- adenosine [cytosol] -> adenosine [lysosome]. MAR07714, encoded by SLC29A3. Closed in the default model.
- adenosine [extracellular] + H+ [extracellular] -> adenosine [cytosol] + H+ [cytosol]. Adenosine Transport Cnt3, encoded by SLC29A4 or SLC28A3. Closed in the default model.
- inosine [cytosol] -> inosine [extracellular]. MAR05042, encoded by SLC29A1 or SLC29A2. PMID 12838422, 12006583, 14747464, 16595656, 17187757, 17279066, 7479738. Closed in the default model.
- inosine [extracellular] + Na+ [extracellular] -> inosine [cytosol] + Na+ [cytosol]. MAR06353, encoded by SLC28A2 or SLC28A3. PMID 12856181, 10772724. Closed in the default model.
- inosine [extracellular] + 2 Na+ [extracellular] -> inosine [cytosol] + 2 Na+ [cytosol]. MAR06357, encoded by SLC28A3. PMID 12856181. Closed in the default model.
- H+ [extracellular] + inosine [extracellular] -> H+ [cytosol] + inosine [cytosol]. Inosine Transport in via Proton Symport, Reversible, encoded by SLC28A3. Closed in the default model.
- inositol [cytosol] <-> inositol [extracellular]. MAR04861, encoded by SLC2A13. PMID 10785372, 1313850, 1992775, 3085711, 7822436, 8240303.
- inositol [extracellular] + Na+ [extracellular] -> inositol [cytosol] + Na+ [cytosol]. MAR08911, encoded by SLC5A3.
- inositol [cytosol] -> inositol [endoplasmic reticulum]. MAR04860, no gene assigned. PMID 10785372, 1313850, 1992775, 3085711, 7822436, 8240303.
- inositol [extracellular] + 2 Na+ [extracellular] -> inositol [cytosol] + 2 Na+ [cytosol]. MAR08912, encoded by SLC5A11 or SLC5A3.
- H+ [extracellular] + inositol [extracellular] -> H+ [cytosol] + inositol [cytosol]. MAR09611, encoded by SLC2A13. Closed in the default model.
- ribose [cytosol] <-> ribose [extracellular]. MAR04958, no gene assigned. PMID 15234337.
- H+ [extracellular] + ribose [extracellular] -> H+ [cytosol] + ribose [cytosol]. Ribose Transport in via Proton Symporter, no gene assigned. PMID 15234337. Closed in the default model.
- Na+ [extracellular] + thymidine [extracellular] -> Na+ [cytosol] + thymidine [cytosol]. MAR04983, encoded by SLC28A1. PMID 12856181, 10772724. Closed in the default model.
- thymidine [cytosol] <-> thymidine [extracellular]. MAR05034, encoded by SLC29A1 or SLC29A2. PMID 12838422, 12006583, 14747464, 16595656, 17187757, 17279066, 7479738.
- 2 Na+ [extracellular] + thymidine [extracellular] -> 2 Na+ [cytosol] + thymidine [cytosol]. MAR06356, encoded by SLC28A3. PMID 12856181. Closed in the default model.
- thymidine [cytosol] -> thymidine [mitochondria]. MAR05033, encoded by SLC29A1. PMID 12838422, 12006583, 14747464, 16595656, 17187757, 17279066, 7479738. Closed in the default model.
- thymidine [cytosol] -> thymidine [lysosome]. MAR07726, encoded by SLC29A3. Closed in the default model.
- H+ [extracellular] + thymidine [extracellular] -> H+ [cytosol] + thymidine [cytosol]. Thymidine Transport in via Proton Symport Reversible, encoded by SLC28A3. Closed in the default model.
- nicotinate [cytosol] -> nicotinate [extracellular]. MAR04989, no gene assigned. PMID 17928533. Closed in the default model.
- H+ [extracellular] + nicotinate [extracellular] -> H+ [cytosol] + nicotinate [cytosol]. Transport of Nicotinate, encoded by SLC22A13. PMID 18411268, 15728713. Closed in the default model.
- Na+ [extracellular] + nicotinate [extracellular] <-> Na+ [cytosol] + nicotinate [cytosol]. Nicotinate Transport by Smct1, encoded by SLC5A8.
- creatine [cytosol] <-> creatine [extracellular]. MAR04992, encoded by SLC6A8. PMID 11165387, 12110547, 12145274, 15918910, 3896131, 9386672.
- creatine [extracellular] + 2 Na+ [extracellular] -> creatine [cytosol] + 2 Na+ [cytosol]. MAR08429, encoded by SLC6A8.
- creatine [cytosol] -> creatine [mitochondria]. MAR08428, no gene assigned. Closed in the default model.
- cytidine [cytosol] <-> cytidine [extracellular]. MAR05003, encoded by SLC29A1 or SLC29A2. PMID 12838422, 12006583, 14747464, 16595656, 17187757, 17279066, 7479738.
- cytidine [extracellular] + Na+ [extracellular] -> cytidine [cytosol] + Na+ [cytosol]. MAR05038, encoded by SLC28A1. PMID 12856181, 10772724. Closed in the default model.
- cytidine [cytosol] <-> cytidine [mitochondria]. MAR07723, encoded by SLC29A1.
- cytidine [cytosol] -> cytidine [nucleus]. MAR08447, no gene assigned. Closed in the default model.
- cytidine [cytosol] -> cytidine [lysosome]. MAR07722, encoded by SLC29A3. Closed in the default model.
- cytidine [extracellular] + 2 Na+ [extracellular] -> cytidine [cytosol] + 2 Na+ [cytosol]. MAR06361, encoded by SLC28A3. PMID 12856181. Closed in the default model.
- cytidine [extracellular] + H+ [extracellular] -> cytidine [cytosol] + H+ [cytosol]. Cytidine Transport in via Proton Symport, Reversible, encoded by SLC28A3. Closed in the default model.
- deoxyuridine [cytosol] <-> deoxyuridine [extracellular]. MAR05008, encoded by SLC29A1 or SLC29A2. PMID 12838422, 12006583, 14747464, 16595656, 17187757, 17279066, 7479738.
- deoxyuridine [extracellular] + Na+ [extracellular] -> deoxyuridine [cytosol] + Na+ [cytosol]. MAR06352, encoded by SLC28A2 or SLC28A1 or SLC28A3. PMID 12856181, 10772724. Closed in the default model.
- deoxyuridine [cytosol] -> deoxyuridine [nucleus]. MAR08868, no gene assigned. Closed in the default model.
- deoxyuridine [extracellular] + 2 Na+ [extracellular] -> deoxyuridine [cytosol] + 2 Na+ [cytosol]. MAR06362, encoded by SLC28A3. PMID 12856181. Closed in the default model.
- spermine [cytosol] <-> spermine [extracellular]. MAR05013, encoded by SLC22A1. PMID 1526979.
- H+ [cytosol] + spermine [extracellular] -> H+ [extracellular] + spermine [cytosol]. Spermine Transport via Proton Antiport, no gene assigned. PMID 21749716. Closed in the default model.
- ascorbate [extracellular] + Na+ [extracellular] -> ascorbate [cytosol] + Na+ [cytosol]. MAR05021, encoded by SLC23A2 or SLC23A1. PMID 14977409.
- ascorbate [cytosol] <-> ascorbate [extracellular]. MAR08618, no gene assigned.
- ascorbate [extracellular] + 2 Na+ [extracellular] -> ascorbate [cytosol] + 2 Na+ [cytosol]. MAR06275, encoded by SLC23A2 or SLC23A1. PMID 12845532.
- ascorbate [extracellular] + ATP [cytosol] + H2O [cytosol] + 2 Na+ [extracellular] -> ADP [cytosol] + ascorbate [cytosol] + H+ [cytosol] + 2 Na+ [cytosol] + Pi [cytosol]. Transport of L-Ascorbate by Svct1 Or Svct2 Transporter, encoded by SLC23A2 or SLC23A1. PMID 18094143, 11396616, 17222174.
- uridine [cytosol] -> uridine [extracellular]. MAR05035, encoded by SLC29A1 or SLC29A2. PMID 12838422, 12006583, 14747464, 16595656, 17187757, 17279066, 7479738. Closed in the default model.
- Na+ [extracellular] + uridine [extracellular] -> Na+ [cytosol] + uridine [cytosol]. MAR06351, encoded by SLC28A2 or SLC28A1. PMID 12856181, 10772724. Closed in the default model.
- uridine [cytosol] <-> uridine [mitochondria]. MAR07719, encoded by SLC29A1.
- uridine [cytosol] -> uridine [nucleus]. MAR08862, no gene assigned. Closed in the default model.
- uridine [cytosol] -> uridine [lysosome]. MAR07718, encoded by SLC29A3. Closed in the default model.
- H+ [extracellular] + uridine [extracellular] <-> H+ [cytosol] + uridine [cytosol]. Uridine Transport in via Proton Symport Reversible, encoded by SLC28A3.
- 2 Na+ [extracellular] + uridine [extracellular] -> 2 Na+ [cytosol] + uridine [cytosol]. MAR06358, encoded by SLC28A3. PMID 12856181. Closed in the default model.
- deoxyadenosine [extracellular] + Na+ [extracellular] -> deoxyadenosine [cytosol] + Na+ [cytosol]. MAR05039, encoded by SLC28A1. PMID 12856181, 10772724. Closed in the default model.
- deoxyadenosine [cytosol] -> deoxyadenosine [extracellular]. MAR06367, encoded by SLC29A1 or SLC29A2. PMID 12838422, 12006583, 14747464, 16595656, 17187757, 17279066, 7479738. Closed in the default model.
- deoxyadenosine [extracellular] + 2 Na+ [extracellular] -> deoxyadenosine [cytosol] + 2 Na+ [cytosol]. MAR06363, encoded by SLC28A3. PMID 12856181. Closed in the default model.
- deoxycytidine [extracellular] + Na+ [extracellular] -> deoxycytidine [cytosol] + Na+ [cytosol]. MAR05040, encoded by SLC28A1. PMID 12856181, 10772724. Closed in the default model.
- deoxycytidine [cytosol] <-> deoxycytidine [extracellular]. MAR06368, encoded by SLC29A1 or SLC29A2. PMID 12838422, 12006583, 14747464, 16595656, 17187757, 17279066, 7479738.
- deoxycytidine [extracellular] + 2 Na+ [extracellular] -> deoxycytidine [cytosol] + 2 Na+ [cytosol]. MAR06364, encoded by SLC28A3. PMID 12856181. Closed in the default model.
- deoxycytidine [cytosol] <-> deoxycytidine [mitochondria]. MAR08475, encoded by SLC29A1 or SLC29A2. PMID 12838422, 12006583, 14747464, 16595656, 17187757, 17279066, 7479738.
- deoxycytidine [cytosol] <-> deoxycytidine [nucleus]. MAR08476, encoded by SLC29A1 or SLC29A2. PMID 12838422, 12006583, 14747464, 16595656, 17187757, 17279066, 7479738.
- deoxyguanosine [extracellular] + Na+ [extracellular] -> deoxyguanosine [cytosol] + Na+ [cytosol]. MAR05041, encoded by SLC28A2. PMID 12856181, 10772724. Closed in the default model.
- deoxyguanosine [cytosol] -> deoxyguanosine [extracellular]. MAR06366, encoded by SLC29A1 or SLC29A2. PMID 12838422, 12006583, 14747464, 16595656, 17187757, 17279066, 7479738. Closed in the default model.
- deoxyguanosine [extracellular] + 2 Na+ [extracellular] -> deoxyguanosine [cytosol] + 2 Na+ [cytosol]. MAR06359, encoded by SLC28A3. PMID 12856181. Closed in the default model.
- deoxyguanosine [cytosol] -> deoxyguanosine [mitochondria]. MAR04997, encoded by SLC29A1 or SLC29A2. PMID 12006583, 16595656, 17187757, 3566277.
- ATP [cytosol] + H2O [cytosol] + S-glutathionyl-2-4-dinitrobenzene [cytosol] -> ADP [cytosol] + H+ [cytosol] + Pi [cytosol] + S-glutathionyl-2-4-dinitrobenzene [extracellular]. MAR05444, encoded by ABCC5.
- ATP [cytosol] + H2O [cytosol] + S-glutathionyl-ethacrynic acid [cytosol] -> ADP [cytosol] + H+ [cytosol] + Pi [cytosol] + S-glutathionyl-ethacrynic acid [extracellular]. MAR05445, encoded by ABCC5.
- Fe2+ [extracellular] + H+ [extracellular] -> Fe2+ [cytosol] + H+ [cytosol]. MAR05987, encoded by SLC11A1 or SLC11A2 or SLC40A1. PMID 14530970.
- Fe2+ [cytosol] -> Fe2+ [extracellular]. MAR09197, encoded by SLC40A1.
- Fe2+ [cytosol] -> Fe2+ [mitochondria]. MAR05420, encoded by SLC25A37 or SLC25A28.
- Fe2+ [cytosol] + H+ [inner mitochondria] -> Fe2+ [mitochondria] + H+ [mitochondria]. Transport of Iron (Fe2+), Mitochondrial, no gene assigned. PMID 10383398, 12755454. Closed in the default model.
- H+ [extracellular] + zinc [extracellular] -> H+ [cytosol] + zinc [cytosol]. MAR05989, encoded by SLC7A6 or SLC39A14 or SLC11A2 or SLC39A8 or SLC39A5 or SLC39A6 or SLC39A3 or SLC39A1 or SLC39A4 or SLC39A2 or SLC39A10. PMID 14530970.
- zinc [cytosol] -> zinc [extracellular]. MAR06370, encoded by SLC30A1. PMID 12748859.
- H+ [extracellular] + thiamin [extracellular] -> H+ [cytosol] + thiamin [cytosol]. MAR06059, encoded by SLC19A2 or SLC19A3. PMID 14770311. Closed in the default model.
- ATP [cytosol] + H2O [cytosol] + thiamin [cytosol] -> ADP [cytosol] + H+ [cytosol] + Pi [cytosol] + thiamin [extracellular]. Transport of Thiamine, no gene assigned. PMID 10964259, 8254515. Closed in the default model.
- thiamin [extracellular] -> thiamin [cytosol]. Thiamine Transprot (Passive - Red Blood Cell), no gene assigned. PMID 21749716. Closed in the default model.
- H+ [cytosol] + thiamin [extracellular] <-> H+ [extracellular] + thiamin [cytosol]. Thiamine Transport in via Proton Antiport, encoded by SLC19A2 or SLC19A3.
- HCO3- [cytosol] + prostaglandin D2 [extracellular] + S-glutathionyl-2-4-dinitrobenzene [cytosol] -> HCO3- [extracellular] + prostaglandin D2 [cytosol] + S-glutathionyl-2-4-dinitrobenzene [extracellular]. MAR06185, encoded by SLCO1B1. PMID 14579113, 11076396. Closed in the default model.
- HCO3- [cytosol] + prostaglandin D2 [extracellular] + S-glutathionyl-ethacrynic acid [cytosol] -> HCO3- [extracellular] + prostaglandin D2 [cytosol] + S-glutathionyl-ethacrynic acid [extracellular]. MAR06186, encoded by SLCO1B1. PMID 14579113, 11076396. Closed in the default model.
- HCO3- [cytosol] + prostaglandin F2alpha [extracellular] + S-glutathionyl-2-4-dinitrobenzene [cytosol] -> HCO3- [extracellular] + prostaglandin F2alpha [cytosol] + S-glutathionyl-2-4-dinitrobenzene [extracellular]. MAR06200, encoded by SLCO1B1. PMID 14579113, 11076396. Closed in the default model.
- HCO3- [cytosol] + prostaglandin F2alpha [extracellular] + S-glutathionyl-ethacrynic acid [cytosol] -> HCO3- [extracellular] + prostaglandin F2alpha [cytosol] + S-glutathionyl-ethacrynic acid [extracellular]. MAR06201, encoded by SLCO1B1. PMID 14579113, 11076396. Closed in the default model.
- deoxyinosine [extracellular] + Na+ [extracellular] -> deoxyinosine [cytosol] + Na+ [cytosol]. MAR06354, encoded by SLC28A2 or SLC28A3. PMID 12856181, 10772724. Closed in the default model.
- deoxyinosine [cytosol] -> deoxyinosine [extracellular]. MAR06369, encoded by SLC29A1 or SLC29A2. PMID 12838422, 12006583, 14747464, 16595656, 17187757, 17279066, 7479738. Closed in the default model.
- deoxyinosine [extracellular] + 2 Na+ [extracellular] -> deoxyinosine [cytosol] + 2 Na+ [cytosol]. MAR06365, encoded by SLC28A3. PMID 12856181.
- nitrite [cytosol] <-> nitrite [extracellular]. MAR06991, no gene assigned.
- H+ [extracellular] + nitrite [extracellular] -> H+ [cytosol] + nitrite [cytosol]. Nitrite Dioxide Transport, Assumed Diffusion, no gene assigned. Closed in the default model.
- ATP [cytosol] + 2 Ca2+ [cytosol] + H2O [cytosol] -> ADP [cytosol] + 2 Ca2+ [extracellular] + H+ [cytosol] + Pi [cytosol]. MAR07629 (EC 3.6.3.8), encoded by ATP2C1 or ATP2B4 or ATP2C2 or ATP2B3 or ATP2B1 or ATP2A3 or ATP2B2 or ATP2A2 or ATP2A1. Closed in the default model.
- Ca2+ [extracellular] + 4 Na+ [cytosol] + NH4+ [extracellular] -> Ca2+ [cytosol] + 4 Na+ [extracellular] + NH4+ [cytosol]. Na+/Ca2+-NH4+ Antiport, encoded by SLC24A1 or SLC24A2. PMID 10484410, 10662833, 11294880, 12379639, 14770312, 9478004. Closed in the default model.
- Ca2+ [cytosol] + 3 Na+ [extracellular] -> Ca2+ [extracellular] + 3 Na+ [cytosol]. MAR07630, encoded by SLC8A3 or SLC8A2 or SLC8A1. Closed in the default model.
- Ca2+ [cytosol] + H+ [extracellular] + homocarnosine [cytosol] <-> Ca2+ [extracellular] + H+ [cytosol] + homocarnosine [extracellular]. Transport of Homocarnosine, no gene assigned. PMID 24514908.
- Ca2+ [extracellular] -> Ca2+ [cytosol]. Calcium (Ca+2) Transport via Diffusion (Extracellular to Cytosol), no gene assigned. PMID 21749716. Closed in the default model.
- Ca2+ [cytosol] + K+ [cytosol] + 4 Na+ [extracellular] -> Ca2+ [extracellular] + K+ [extracellular] + 4 Na+ [cytosol]. MAR07631, encoded by SLC24A1 or SLC24A4 or SLC24A2 or SLC24A3 or SLC24A5. Closed in the default model.
- Ca2+ [cytosol] + 4 Na+ [extracellular] + NH3 [cytosol] -> Ca2+ [extracellular] + 4 Na+ [cytosol] + NH3 [extracellular]. MAR07632, encoded by SLC24A1 or SLC24A2. Closed in the default model.
- ATP [cytosol] + Ca2+ [cytosol] + H2O [cytosol] -> ADP [cytosol] + Ca2+ [extracellular] + H+ [extracellular] + Pi [cytosol]. Ca ATPase (EC 3.6.3.6), encoded by ATP2B4 or ATP2B3 or ATP2B1 or ATP2B2. PMID 7876199, 8396145.
- D-aspartate [extracellular] + H+ [extracellular] + K+ [cytosol] + 3 Na+ [extracellular] -> D-aspartate [cytosol] + H+ [cytosol] + K+ [extracellular] + 3 Na+ [cytosol]. MAR07639, encoded by SLC1A3 or SLC1A6 or SLC1A1 or SLC1A2 or SLC1A7. Closed in the default model.
- D-aspartate [cytosol] <-> D-aspartate [peroxisome]. MAR07640, no gene assigned.
- D-aspartate [cytosol] <-> D-aspartate [extracellular]. D-Aspartate Transport, Extracellular, no gene assigned.
- ATP [cytosol] + estradiol-17beta 3-glucuronide [cytosol] + H2O [cytosol] -> ADP [cytosol] + estradiol-17beta 3-glucuronide [extracellular] + H+ [cytosol] + Pi [cytosol]. MAR07650, encoded by ABCC4.
- estradiol-17beta 3-glucuronide [extracellular] + HCO3- [cytosol] -> estradiol-17beta 3-glucuronide [cytosol] + HCO3- [extracellular]. MAR07651, encoded by SLCO1A2 or SLCO4A1 or SLCO1B3 or SLCO1B1 or SLCO1C1. Closed in the default model.
- estradiol-17beta 3-glucuronide [cytosol] <-> estradiol-17beta 3-glucuronide [endoplasmic reticulum]. MAR07649, encoded by SLCO1A2 or SLCO4A1 or SLCO1B3 or SLCO1B1 or SLCO1C1.
- ATP [cytosol] + estradiol-17beta 3-glucuronide [extracellular] + H2O [cytosol] -> ADP [cytosol] + estradiol-17beta 3-glucuronide [cytosol] + H+ [cytosol] + Pi [cytosol]. 17Beta-Estradiol 3-Glucosiduronic Acid Transport by ABCa8, encoded by ABCA8. Closed in the default model.
- biotin [extracellular] + H+ [extracellular] -> biotin [cytosol] + H+ [cytosol]. MAR07666, encoded by SLC16A1.
- biotin [cytosol] <-> biotin [nucleus]. MAR07665, no gene assigned.
- biotin [cytosol] -> biotin [extracellular]. Release of Biotin Across the Basolatral Membrane, no gene assigned. PMID 1953660, 21749321.
- ATP [cytosol] + biotin [extracellular] + H2O [cytosol] + 2 Na+ [extracellular] -> ADP [cytosol] + biotin [cytosol] + H+ [cytosol] + 2 Na+ [cytosol] + Pi [cytosol]. MAR07667, encoded by SLC5A6.
- biotin [extracellular] + 2 Na+ [extracellular] -> biotin [cytosol] + 2 Na+ [cytosol]. MAR09609, encoded by SLC5A6.
- ATP [cytosol] + biotin [extracellular] + H2O [cytosol] + Na+ [extracellular] -> ADP [cytosol] + biotin [cytosol] + H+ [cytosol] + Na+ [cytosol] + Pi [cytosol]. Biotin Transport via Sodium Symport, encoded by SLC5A6. PMID 10329687, 10334869, 12646417, 15561972, 9516450.
- biotin [extracellular] + H+ [cytosol] -> biotin [cytosol] + H+ [extracellular]. Biotin Uptake (Antiport), encoded by SLC19A3. PMID 14770311, 15623830. Closed in the default model.
- vitamin D3 [cytosol] -> vitamin D3 [extracellular]. MAR08015, no gene assigned.
- 2 HCO3- [cytosol] + Na+ [cytosol] -> 2 HCO3- [extracellular] + Na+ [extracellular]. MAR08076, encoded by SLC4A7 or SLC4A4 or SLC4A9 or SLC4A5. Closed in the default model.
- 3 HCO3- [cytosol] + Na+ [cytosol] -> 3 HCO3- [extracellular] + Na+ [extracellular]. MAR08077, encoded by SLC4A7 or SLC4A4 or SLC4A9 or SLC4A5. Closed in the default model.
- acetone [extracellular] + H+ [extracellular] -> acetone [cytosol] + H+ [cytosol]. MAR08364, encoded by SLC16A7 or SLC16A3 or SLC16A1.
- acetone [cytosol] + H+ [inner mitochondria] -> acetone [mitochondria] + H+ [mitochondria]. MAR08365, encoded by SLC16A1.
- acetone [mitochondria] -> acetone [extracellular]. Free Diffusion, no gene assigned. PMID 4358819.
- bilirubin [extracellular] + HCO3- [cytosol] -> bilirubin [cytosol] + HCO3- [extracellular]. MAR08635, encoded by SLCO1B1. Closed in the default model.
- 2 ATP [cytosol] + 2 H2O [cytosol] + 3 L-metanephrine [cytosol] -> 2 ADP [cytosol] + 2 H+ [cytosol] + 3 L-metanephrine [extracellular] + 2 Pi [cytosol]. MAR08922, no gene assigned.
- L-metanephrine [extracellular] -> L-metanephrine [cytosol]. Transport of Metanephrine, no gene assigned. PMID 24870542. Closed in the default model.
- ATP [cytosol] + H2O [cytosol] + L-metanephrine [cytosol] -> ADP [cytosol] + H+ [cytosol] + L-metanephrine [extracellular] + Pi [cytosol]. Metanephrine Secretion via Secretory Vesicle (ATP Driven) (EC 1.1.1.37), no gene assigned. Closed in the default model.
- ATP [cytosol] + H2O [cytosol] + phylloquinone [extracellular] -> ADP [cytosol] + H+ [cytosol] + phylloquinone [cytosol] + Pi [cytosol]. MAR08923, no gene assigned. Closed in the default model.
- phylloquinone [cytosol] -> phylloquinone [extracellular]. Transport of Vitamin K into Lymph, no gene assigned. PMID 18841274. Closed in the default model.
- D-proline [extracellular] + H+ [extracellular] -> D-proline [cytosol] + H+ [cytosol]. MAR08929, encoded by SLC36A1. Closed in the default model.
- D-proline [cytosol] -> D-proline [extracellular]. D-Proline Transport, Extracellular, no gene assigned. Closed in the default model.
- HCO3- [cytosol] + prostaglandin D2 [extracellular] -> HCO3- [extracellular] + prostaglandin D2 [cytosol]. MAR08932, encoded by SLCO2A1. Closed in the default model.
- etiocholanolone [cytosol] <-> etiocholanolone [extracellular]. MAR09178, no gene assigned.
- D-ornithine [cytosol] -> D-ornithine [extracellular]. MAR09180, no gene assigned. Closed in the default model.
- D-ornithine [cytosol] + H+ [extracellular] <-> D-ornithine [extracellular] + H+ [cytosol]. Transport of Ornithine, Extracellular Space, no gene assigned. PMID 12807890.
- creatinine [cytosol] <-> creatinine [extracellular]. MAR09195, encoded by SLC22A2.
- creatinine [extracellular] + H+ [extracellular] -> creatinine [cytosol] + H+ [cytosol]. MAR09619, encoded by SLC47A1 or SLC47A2. Closed in the default model.
- coproporphyrin I [cytosol] <-> coproporphyrin I [extracellular]. MAR09649, no gene assigned.
- coproporphyrin I [extracellular] + HCO3- [cytosol] -> coproporphyrin I [cytosol] + HCO3- [extracellular]. Transport by OATP1B Carriers into Extracellular Space, encoded by SLCO1B3 or SLCO1B1. PMID 26383540. Closed in the default model.
- ATP [cytosol] + coproporphyrin I [cytosol] + H2O [cytosol] -> ADP [cytosol] + coproporphyrin I [extracellular] + H+ [cytosol] + Pi [cytosol]. Transport by Atb Binding Cassette Transporter ABCc2 into Extracellular Space (EC 3.6.3.44), encoded by ABCC2. PMID 19656454. Closed in the default model.
- coproporphyrin III [cytosol] <-> coproporphyrin III [extracellular]. MAR09650, no gene assigned.
- coproporphyrin III [extracellular] + HCO3- [cytosol] -> coproporphyrin III [cytosol] + HCO3- [extracellular]. Transport by OATP1B Carriers into Extracellular Space (EC 3.6.3.44), encoded by SLCO1B3 or SLCO1B1 or SLCO2B1. PMID 26383540. Closed in the default model.
- ATP [cytosol] + coproporphyrin III [cytosol] + H2O [cytosol] -> ADP [cytosol] + coproporphyrin III [extracellular] + H+ [cytosol] + Pi [cytosol]. Transport by Atb Binding Cassette Transporter ABCc2 into Extracellular Space, encoded by ABCC2 or ABCB6. PMID 19656454, 25573285. Closed in the default model.
- vitamin D3 [cytosol] + H+ [inner mitochondria] -> H+ [mitochondria] + vitamin D3 [mitochondria]. MAR02116, encoded by FOSL1. Closed in the default model.
- vitamin D3 [mitochondria] -> vitamin D3 [cytosol]. Vitamin D3 Transport from Mitochondria, no gene assigned. Closed in the default model.
- vitamin D3 [cytosol] -> vitamin D3 [mitochondria]. Vitamin D3 Transport in Mitochondria, no gene assigned. Closed in the default model.
- calcitriol [cytosol] <-> calcitriol [mitochondria]. MAR02127, no gene assigned.
- calcitriol + H+ + NADPH + O2 -> calcitetrol + H2O + NADP+ in the mitochondria. MAR02141 (EC 1.14.13.126), encoded by CYP24A1.
- 5-aminolevulinate [cytosol] <-> 5-aminolevulinate [mitochondria]. MAR04743, no gene assigned.
- ATP [mitochondria] + dADP [cytosol] -> ATP [cytosol] + dADP [mitochondria]. MAR06332, encoded by SLC25A19. PMID 14598172.
- dADP [mitochondria] + dCDP [cytosol] <-> dADP [cytosol] + dCDP [mitochondria]. MAR07804, encoded by SLC25A19.
- ADP [mitochondria] + dADP [cytosol] -> ADP [cytosol] + dADP [mitochondria]. MAR06335, encoded by SLC25A19. PMID 14598172.
- dADP [mitochondria] + dGDP [cytosol] <-> dADP [cytosol] + dGDP [mitochondria]. MAR07806, encoded by SLC25A19.
- dADP [cytosol] + dUDP [mitochondria] <-> dADP [mitochondria] + dUDP [cytosol]. MAR07812, encoded by SLC25A19.
- dADP [cytosol] + dTDP [mitochondria] <-> dADP [mitochondria] + dTDP [cytosol]. MAR07820, encoded by SLC25A19.
- dADP [mitochondria] + dUTP [cytosol] -> dADP [cytosol] + dUTP [mitochondria]. MAR07831, encoded by SLC25A19.
- dADP [mitochondria] + dTTP [cytosol] -> dADP [cytosol] + dTTP [mitochondria]. MAR07838, encoded by SLC25A19.
- dADP [mitochondria] + dCTP [cytosol] -> dADP [cytosol] + dCTP [mitochondria]. MAR07844, encoded by SLC25A19.
- dADP [mitochondria] + dGTP [cytosol] -> dADP [cytosol] + dGTP [mitochondria]. MAR07847, encoded by SLC25A19.
- dADP [mitochondria] + dATP [cytosol] -> dADP [cytosol] + dATP [mitochondria]. MAR07854, encoded by SLC25A19.
- dTDP [cytosol] + dUDP [mitochondria] <-> dTDP [mitochondria] + dUDP [cytosol]. MAR07808, encoded by SLC25A19.
- dGDP [cytosol] + dTDP [mitochondria] <-> dGDP [mitochondria] + dTDP [cytosol]. MAR07818, encoded by SLC25A19.
- dGDP [cytosol] + dUDP [mitochondria] <-> dGDP [mitochondria] + dUDP [cytosol]. MAR07810, encoded by SLC25A19.
- dCDP [mitochondria] + dGDP [cytosol] <-> dCDP [cytosol] + dGDP [mitochondria]. MAR07824, encoded by SLC25A19.
- dCDP [cytosol] + dUDP [mitochondria] <-> dCDP [mitochondria] + dUDP [cytosol]. MAR07814, encoded by SLC25A19.
- dCDP [cytosol] + dTDP [mitochondria] <-> dCDP [mitochondria] + dTDP [cytosol]. MAR07822, encoded by SLC25A19.
- dATP [cytosol] + dCDP [mitochondria] -> dATP [mitochondria] + dCDP [cytosol]. MAR07830, encoded by SLC25A19.
- ADP [mitochondria] + dCDP [cytosol] -> ADP [cytosol] + dCDP [mitochondria]. MAR07825, encoded by SLC25A19.
- dCDP [mitochondria] + dUTP [cytosol] -> dCDP [cytosol] + dUTP [mitochondria]. MAR07832, encoded by SLC25A19.
- ATP [mitochondria] + dCDP [cytosol] -> ATP [cytosol] + dCDP [mitochondria]. MAR07826, encoded by SLC25A19.
- dCDP [mitochondria] + dTTP [cytosol] -> dCDP [cytosol] + dTTP [mitochondria]. MAR07840, encoded by SLC25A19.
- dCDP [mitochondria] + dCTP [cytosol] -> dCDP [cytosol] + dCTP [mitochondria]. MAR07841, encoded by SLC25A19.
- dCDP [mitochondria] + dGTP [cytosol] -> dCDP [cytosol] + dGTP [mitochondria]. MAR07852, encoded by SLC25A19.
- ATP [mitochondria] + dTDP [cytosol] -> ATP [cytosol] + dTDP [mitochondria]. MAR07815, encoded by SLC25A19.
- dTDP [mitochondria] + dUTP [cytosol] -> dTDP [cytosol] + dUTP [mitochondria]. MAR07827, encoded by SLC25A19.
- ADP [mitochondria] + dTDP [cytosol] -> ADP [cytosol] + dTDP [mitochondria]. MAR07816, encoded by SLC25A19.
- dTDP [mitochondria] + dTTP [cytosol] -> dTDP [cytosol] + dTTP [mitochondria]. MAR07836, encoded by SLC25A19.
- dTDP [cytosol] -> dTDP [nucleus]. MAR07856, no gene assigned. Closed in the default model.
- dATP [cytosol] + dTDP [mitochondria] -> dATP [mitochondria] + dTDP [cytosol]. MAR07848, encoded by SLC25A19.
- dGTP [cytosol] + dTDP [mitochondria] -> dGTP [mitochondria] + dTDP [cytosol]. MAR07850, encoded by SLC25A19.
- ATP [mitochondria] + dUDP [cytosol] -> ATP [cytosol] + dUDP [mitochondria]. MAR06334, encoded by SLC25A19. PMID 14598172.
- dUDP [mitochondria] + dUTP [cytosol] -> dUDP [cytosol] + dUTP [mitochondria]. MAR07828, encoded by SLC25A19.
- ADP [mitochondria] + dUDP [cytosol] -> ADP [cytosol] + dUDP [mitochondria]. MAR06337, encoded by SLC25A19. PMID 14598172.
- dTTP [cytosol] + dUDP [mitochondria] -> dTTP [mitochondria] + dUDP [cytosol]. MAR07835, encoded by SLC25A19.
- dUDP [cytosol] -> dUDP [nucleus]. MAR07858, no gene assigned. Closed in the default model.
- dATP [cytosol] + dUDP [mitochondria] -> dATP [mitochondria] + dUDP [cytosol]. MAR07839, encoded by SLC25A19.
- dCTP [cytosol] + dUDP [mitochondria] -> dCTP [mitochondria] + dUDP [cytosol]. MAR07842, encoded by SLC25A19.
- dGTP [cytosol] + dUDP [mitochondria] -> dGTP [mitochondria] + dUDP [cytosol]. MAR07849, encoded by SLC25A19.
- dGDP [mitochondria] + dUTP [cytosol] -> dGDP [cytosol] + dUTP [mitochondria]. MAR07829, encoded by SLC25A19.
- ATP [mitochondria] + dGDP [cytosol] -> ATP [cytosol] + dGDP [mitochondria]. MAR06333, encoded by SLC25A19. PMID 14598172.
- dGDP [mitochondria] + dTTP [cytosol] -> dGDP [cytosol] + dTTP [mitochondria]. MAR07837, encoded by SLC25A19.
- ADP [mitochondria] + dGDP [cytosol] -> ADP [cytosol] + dGDP [mitochondria]. MAR06336, encoded by SLC25A19. PMID 14598172.
- dCTP [cytosol] + dGDP [mitochondria] -> dCTP [mitochondria] + dGDP [cytosol]. MAR07843, encoded by SLC25A19.
- dGDP [mitochondria] + dGTP [cytosol] -> dGDP [cytosol] + dGTP [mitochondria]. MAR07851, encoded by SLC25A19.
- dATP [cytosol] + dGDP [mitochondria] -> dATP [mitochondria] + dGDP [cytosol]. MAR07853, encoded by SLC25A19.
- D-ornithine [cytosol] -> D-ornithine [peroxisome]. MAR09179, no gene assigned. Closed in the default model.
- D-ornithine [peroxisome] + H+ [cytosol] <-> D-ornithine [cytosol] + H+ [peroxisome]. Transport of Ornithine, Peroxisomal, no gene assigned. PMID 12807890.
- N-acetylneuraminate [cytosol] <-> N-acetylneuraminate [nucleus]. MAR05424, no gene assigned.
- PI pool [cytosol] -> PI pool [nucleus]. MAR08828, no gene assigned. Closed in the default model.
- GMP [cytosol] -> GMP [nucleus]. MAR08894, no gene assigned. Closed in the default model.
- H+ [cytosol] + N-acetylneuraminate [cytosol] <-> H+ [lysosome] + N-acetylneuraminate [lysosome]. MAR07196, encoded by SLC17A5.
- GMP [cytosol] -> GMP [lysosome]. MAR07727, no gene assigned. Closed in the default model.
- GMP [cytosol] <-> GMP [Golgi apparatus]. MAR07331, no gene assigned.
- GDP-L-fucose [cytosol] + GMP [Golgi apparatus] <-> GDP-L-fucose [Golgi apparatus] + GMP [cytosol]. MAR07733, encoded by SLC35C1.
- 7alpha-hydroxycholest-4-en-3-one [cytosol] -> 7alpha-hydroxycholest-4-en-3-one [endoplasmic reticulum]. MAR01672, no gene assigned. PMID 12543708. Closed in the default model.
- 7alpha-hydroxycholest-4-en-3-one [endoplasmic reticulum] + ATP [endoplasmic reticulum] + H2O [endoplasmic reticulum] -> 7alpha-hydroxycholest-4-en-3-one [cytosol] + ADP [endoplasmic reticulum] + H+ [endoplasmic reticulum] + Pi [endoplasmic reticulum]. Active Transport, no gene assigned. PMID 12543708. Closed in the default model.
- 7alpha-hydroxycholest-4-en-3-one [cytosol] + ATP [cytosol] + H2O [cytosol] -> ADP [cytosol] + H+ [cytosol] + Pi [cytosol] + 7alpha-hydroxycholest-4-en-3-one [extracellular]. Transport of 7Alpha-Hydroxycholest-4-En-3-One, Active Transport, encoded by ABCB11 or ABCC3 or ABCC11. PMID 19498215. Closed in the default model.
- 7alpha-hydroxycholest-4-en-3-one [cytosol] + Na+ [cytosol] -> Na+ [extracellular] + 7alpha-hydroxycholest-4-en-3-one [extracellular]. Transport of 7Alpha-Hydroxycholest-4-En-3-One, Sodium Symport, encoded by SLC10A1. PMID 19498215. Closed in the default model.
- apoB100 [cytosol] -> apoB100 [endoplasmic reticulum]. MAR05203, no gene assigned. PMID 12006608. Closed in the default model.
- apoE [cytosol] -> apoE [endoplasmic reticulum]. MAR05211, no gene assigned. PMID 12006608. Closed in the default model.
- etiocholanolone [cytosol] <-> etiocholanolone [endoplasmic reticulum]. MAR09177, no gene assigned.
- ATP [cytosol] + etiocholanolone [endoplasmic reticulum] + H2O [cytosol] -> ADP [cytosol] + etiocholanolone [cytosol] + H+ [cytosol] + Pi [cytosol]. Transport of 3Alpha-Hydroxy-5Beta-Androstan-17-One, Endoplasmatic Reticulum, no gene assigned. PMID 15290871. Closed in the default model.
- ATP [cytosol] + etiocholanolone [cytosol] + H2O [cytosol] -> ADP [cytosol] + etiocholanolone [extracellular] + H+ [cytosol] + Pi [cytosol]. Transport of 3Alpha-Hydroxy-5Beta-Androstan-17-One, Extracellular, encoded by ABCB1. PMID 15290871.
- Pristanoyl Coenzyme A [peroxisome] <-> Pristanoyl Coenzyme A [cytosol]. Transport of Pristanoyl Coenzyme A, Peroxisomal, no gene assigned.
- ATP [cytosol] + H2O [cytosol] + Pristanoyl Coenzyme A [cytosol] -> ADP [cytosol] + H+ [cytosol] + Pi [cytosol] + Pristanoyl Coenzyme A [peroxisome]. Transport of Pristanoylcoa from Cytosol to Peroxisomes., encoded by ABCD3. PMID 11356164. Closed in the default model.
- ATP [cytosol] + H2O [cytosol] + PS-LD pool [extracellular] -> ADP [cytosol] + H+ [cytosol] + Pi [cytosol] + PS-LD pool [cytosol]. Phosphatidylserine Flippase, encoded by ATP8A1 or ATP10A. PMID 10198212, 10856717, 11353404. Closed in the default model.
- ATP [cytosol] + H2O [cytosol] + PS-LD pool [cytosol] -> ADP [cytosol] + H+ [cytosol] + Pi [cytosol] + PS-LD pool [mitochondria]. Phosphatidylserine Flippase, encoded by ATP8A1 or ATP10A. PMID 10198212, 10856717, 11353404. Closed in the default model.
- PS-LD pool [extracellular] <-> PS-LD pool [cytosol]. Transport of Phosphatidylserine (EC 2.7.8.8), no gene assigned.
- ATP [cytosol] + H2O [cytosol] + PS-LD pool [cytosol] -> ADP [cytosol] + H+ [cytosol] + Pi [cytosol] + PS-LD pool [extracellular]. Phosphatidylserine Transport by ABCa1, encoded by ABCA1. Closed in the default model.
- cholesterol-ester pool [extracellular] -> cholesterol-ester pool [cytosol]. Cholesterol Ester Transporter, no gene assigned. PMID 12840657. Closed in the default model.
- cholesterol-ester pool [cytosol] -> cholesterol-ester pool [extracellular]. Transport of Cholesterol Ester, no gene assigned.
- HCO3- [cytosol] -> HCO3- [mitochondria]. Free Diffusion, no gene assigned. PMID 911815. Closed in the default model.
- cobamide-coenzyme [cytosol] -> cobamide-coenzyme [extracellular]. Release of B12 by SIMPle Diffusion, no gene assigned. Closed in the default model.
- cobamide-coenzyme [extracellular] -> cobamide-coenzyme [cytosol]. Transport of Adenosylcobalamin into the Intestine, encoded by CUBN and CBLIF and AMN. PMID 19832808. Closed in the default model.
- H+ [extracellular] + Glycylproline [extracellular] -> H+ [cytosol] + Glycylproline [cytosol]. Transport of Glycylproline by the Apical Pept1 Amino Acid Transporters, encoded by SLC15A1. PMID 7858848, 14965252, 14977407, 10330047. Closed in the default model.
- Glycylproline [cytosol] <-> Glycylproline [extracellular]. Transport of Glycylproline, no gene assigned. PMID 24870542.
- H+ [extracellular] + Leucylleucine [extracellular] -> H+ [cytosol] + Leucylleucine [cytosol]. Transport of Leucylleucine by the Apical Pept1 Amino Acid Transporters, encoded by SLC15A1. PMID 7858848, 14965252, 14977407, 10330047. Closed in the default model.
- Leucylleucine [cytosol] <-> Leucylleucine [extracellular]. Transport of Leucylleucine, Reversible, no gene assigned. PMID 24870542.
- H+ [extracellular] + L-Prolinylglycine [extracellular] -> H+ [cytosol] + L-Prolinylglycine [cytosol]. Transport of Prolylglycine by the Apical Pept1 Amino Acid Transporters, encoded by SLC15A1. PMID 7858848, 14965252, 14977407, 10330047.
- L-Prolinylglycine [cytosol] -> L-Prolinylglycine [extracellular]. Transport of Prolylglycine, no gene assigned. PMID 24870542. Closed in the default model.
- ATP [cytosol] + H2O [cytosol] + retinal [extracellular] -> ADP [cytosol] + H+ [cytosol] + Pi [cytosol] + retinal [cytosol]. Vitamin Transport by ABCa4, encoded by ABCA4. Closed in the default model.
- retinal [cytosol] <-> retinal [extracellular]. Transport of Retinal, no gene assigned. PMID 24870542.
- Na+ [cytosol] + O-propanoylcarnitine [cytosol] -> Na+ [extracellular] + O-propanoylcarnitine [extracellular]. Transport of O-Propanoylcarnitine, encoded by SLC22A5.
- O-propanoylcarnitine [extracellular] -> O-propanoylcarnitine [cytosol]. Transport of O-Propanoylcarnitine, no gene assigned. Closed in the default model.
- O-propanoylcarnitine [cytosol] -> O-propanoylcarnitine [extracellular]. Transport of O-Propanoylcarnitine, Sodium Symport, no gene assigned. Closed in the default model.
- (6Z,9Z)-octadecadienoylcarnitine [cytosol] + Na+ [cytosol] -> Na+ [extracellular] + (6Z,9Z)-octadecadienoylcarnitine [extracellular]. Transport of 6Z,9Z-Octadecadienoylcarnitine, encoded by SLC22A5.
- (6Z,9Z)-octadecadienoylcarnitine [extracellular] <-> (6Z,9Z)-octadecadienoylcarnitine [cytosol]. Transport of 6Z,9Z-Octadecadienoylcarnitine, no gene assigned.
- Na+ [cytosol] + octadecenoylcarnitine(5) [cytosol] -> Na+ [extracellular] + octadecenoylcarnitine(5) [extracellular]. Transport of L-Oleoylcarnitine, encoded by SLC22A5.
- octadecenoylcarnitine(5) [extracellular] <-> octadecenoylcarnitine(5) [cytosol]. Transport of L-Oleoylcarnitine, no gene assigned.
- Na+ [cytosol] + stearoylcarnitine [cytosol] -> Na+ [extracellular] + stearoylcarnitine [extracellular]. Transport of O-Octadecanoyl-R-Carnitine, encoded by SLC22A5.
- stearoylcarnitine [extracellular] <-> stearoylcarnitine [cytosol]. Transport of O-Octadecanoyl-R-Carnitine, no gene assigned.
- Na+ [cytosol] + palmitoleoyl-carnitine [cytosol] -> Na+ [extracellular] + palmitoleoyl-carnitine [extracellular]. Transport of Palmitoleoyl-Carnitine, encoded by SLC22A5.
- palmitoleoyl-carnitine [extracellular] <-> palmitoleoyl-carnitine [cytosol]. Transport of Palmitoleoyl-Carnitine, no gene assigned.
- (9E)-octadecenoylcarnitine [cytosol] + Na+ [cytosol] <-> Na+ [extracellular] + (9E)-octadecenoylcarnitine [extracellular]. Transport of Elaidic Carnitine, Sodium Symport (EC 3.1.1.4), no gene assigned.
- (9E)-octadecenoylcarnitine [extracellular] -> (9E)-octadecenoylcarnitine [cytosol]. Transport of Elaidic Carnitine, no gene assigned. Closed in the default model.
- (9E)-octadecenoylcarnitine [cytosol] -> (9E)-octadecenoylcarnitine [extracellular]. Transport of Elaidic Carnitine by Diffusion, no gene assigned. Closed in the default model.

Subsystem: Transport reactions